One subsystem of Lactobacillus saniviri JCM 17471 = DSM 24301 (Tjmoutinho/Lactobacillus), a genome-scale metabolic model of Lacticaseibacillus saniviri JCM 17471 = DSM 24301: 3 reactions and 2 genes.
The model file names no subsystems; reactions are grouped by the subsystem or pathway that their identifiers have in BiGG, VMH, KEGG or MetaCyc, so a group may be only a fragment of its pathway.

- NAD + 4-Hydroxy-5-phenyltetrahydro-1,3-oxazin-2-one ⇌ NADH + H+ + 5-Phenyl-1,3-oxazinane-2,4-dione in the cytosol. 4-hydroxy-5-phenyltetrahydro-1,3-oxazin-2-one:NAD+ oxidoreductase (EC 1.1.1.1), encoded by 1293598_._3_._peg_._940 or 1293598_._3_._peg_._941.
- NADH + H+ + Aldophosphamide ⇌ NAD + Alcophosphamide in the cytosol. alcophosphamide:NAD+ oxidoreductase (EC 1.1.1.1), encoded by 1293598_._3_._peg_._940 or 1293598_._3_._peg_._941.
- NAD + 2-Phenyl-1,3-propanediol monocarbamate ⇌ NADH + H+ + 3-Carbamoyl-2-phenylpropionaldehyde in the cytosol. 2-phenyl-1,3-propanediol monocarbamate:NAD+ oxidoreductase (EC 1.1.1.1), encoded by 1293598_._3_._peg_._940 or 1293598_._3_._peg_._941.

Genes: 1293598_._3_._peg_._940, 1293598_._3_._peg_._941

Subsystem: Drug metabolism - cytochrome P450